One subsystem of Model Exported from COBRA Toolbox (hongzhonglu/yeast_GEM_multi_omics_analysis), a genome-scale metabolic model of Saccharomyces cerevisiae S288C: 28 reactions and 28 genes.

1. arginyl-tRNA synthetase
   ATP + L-arginine + tRNA(Arg) → AMP + Arg-tRNA(Arg) + diphosphate  (cytoplasm)
   Genes: YDR341C

2. arginyl-tRNA synthetase
   ATP + L-arginine + tRNA(Arg) → AMP + Arg-tRNA(Arg) + diphosphate  (cytoplasm)
   Genes: MSR1

3. Asparaginyl-tRNA synthetase
   ATP + L-asparagine + tRNA(Asn) → AMP + Asn-tRNA(Asn) + diphosphate  (cytoplasm)
   Genes: DED81

4. Aspartyl-tRNA synthetase
   ATP + L-aspartate + tRNA(Asp) → AMP + Asp-tRNA(Asp) + diphosphate  (cytoplasm)
   Genes: DPS1

5. cysteinyl-tRNA synthetase
   ATP + L-cysteine + tRNA(Cys) → AMP + Cys-tRNA(Cys) + diphosphate  (cytoplasm)
   Genes: CRS1

6. glutaminyl-tRNA synthetase
   ATP + L-glutamine + tRNA(Gln) → AMP + diphosphate + Gln-tRNA(Gln)  (cytoplasm)
   Genes: GLN4

7. glutamyl-tRNA synthetase
   ATP + L-glutamate + tRNA(Glu) → AMP + diphosphate + Glu-tRNA(Glu)  (cytoplasm)
   Genes: GUS1

8. histidyl-tRNA synthetase
   ATP + L-histidine + tRNA(His) → AMP + diphosphate + His-tRNA(His)  (cytoplasm)
   Genes: HTS1

9. histidyl-tRNA synthetase
   ATP + L-histidine + tRNA(His) → AMP + diphosphate + His-tRNA(His)  (cytoplasm)
   Genes: HTS1

10. isoleucyl-tRNA synthetase
   ATP + L-isoleucine + tRNA(Ile) → AMP + diphosphate + Ile-tRNA(Ile)  (cytoplasm)
   Genes: ILS1

11. leucyl-tRNA synthetase
   ATP + L-leucine + tRNA(Leu) → AMP + diphosphate + Leu-tRNA(Leu)  (cytoplasm)
   Genes: CDC60

12. leucyl-tRNA synthetase
   ATP + L-leucine + tRNA(Leu) → AMP + diphosphate + Leu-tRNA(Leu)  (cytoplasm)
   Genes: NAM2

13. lysyl-tRNA synthetase
   ATP + L-lysine + tRNA(Lys) → AMP + diphosphate + Lys-tRNA(Lys)  (cytoplasm)
   Genes: KRS1

14. methionyl-tRNA synthetase
   ATP + L-methionine + tRNA(Met) → AMP + diphosphate + Met-tRNA(Met)  (cytoplasm)
   Genes: MES1

15. methionyl-tRNA synthetase
   ATP + L-methionine + tRNA(Met) → AMP + diphosphate + Met-tRNA(Met)  (cytoplasm)
   Genes: MSM1

16. phenylalanyl-tRNA synthetase
   ATP + L-phenylalanine + tRNA(Phe) → AMP + diphosphate + Phe-tRNA(Phe)  (cytoplasm)
   Genes: FRS2 and FRS1

17. prolyl-tRNA synthetase
   ATP + L-proline + tRNA(Pro) → AMP + diphosphate + Pro-tRNA(Pro)  (cytoplasm)
   Genes: YHR020W
   Note: model.S(601,719) curated (PR #222)

18. seryl-tRNA synthetase
   ATP + L-serine + tRNA(Ser) → AMP + diphosphate + Ser-tRNA(Ser)  (cytoplasm)
   Genes: SES1 or DIA4

19. threonyl-tRNA synthetase
   ATP + L-threonine + tRNA(Thr) → AMP + diphosphate + Thr-tRNA(Thr)  (cytoplasm)
   Genes: THS1

20. tryptophanyl-tRNA synthetase
   ATP + L-tryptophan + tRNA(Trp) → AMP + diphosphate + Trp-tRNA(Trp)  (cytoplasm)
   Genes: WRS1

21. tryptophanyl-tRNA synthetase
   ATP + L-tryptophan + tRNA(Trp) → AMP + diphosphate + Trp-tRNA(Trp)  (cytoplasm)
   Genes: MSW1

22. valyl-tRNA synthetase
   ATP + L-valine + tRNA(Val) → AMP + diphosphate + Val-tRNA(Val)  (cytoplasm)
   Genes: VAS1

23. valyl-tRNA synthetase
   ATP + L-valine + tRNA(Val) → AMP + diphosphate + Val-tRNA(Val)  (cytoplasm)
   Genes: VAS1

24. D-aminoacyl-tRNA deacylase (DTD) (EC 3.1.1.96) (D-tyrosyl-tRNA(Tyr) deacylase) (Gly-tRNA(Ala) deacylase) (EC 3.1.1.-)
   H2O + Glycyl-tRNA(Ala) ⇌ H+ + L-glycine + tRNA(Ala)  (cytoplasm)
   Genes: DTD1
   Note: added after new annotation (PR #142) | model.S(601,3584) curated (PR #222)

25. glycyl-tRNA synthetase
   ATP + L-glycine + tRNA(Gly) → AMP + diphosphate + Gly-tRNA(Gly)  (cytoplasm)
   Genes: GRS1 or GRS2

26. alanyl-tRNA synthetase
   ATP + L-alanine + tRNA(Ala) → Ala-tRNA(Ala) + AMP + diphosphate  (cytoplasm)
   Genes: ALA1

27. D-aminoacyl-tRNA deacylase (DTD) (EC 3.1.1.96) (D-tyrosyl-tRNA(Tyr) deacylase) (Gly-tRNA(Ala) deacylase) (EC 3.1.1.-)
   H2O + D-tyrosyl-tRNA(Tyr) ⇌ H+ + tRNA(Tyr) + D-tyrosine  (cytoplasm)
   Genes: DTD1
   Note: added after new annotation (PR #142)

28. tyrosyl-tRNA synthetase
   ATP + L-tyrosine + tRNA(Tyr) → AMP + diphosphate + Tyr-tRNA(Tyr)  (cytoplasm)
   Genes: TYS1

Subsystem: tRNA metabolism